AGORA2 Streptococcus agalactiae FSL S3 654: Methionine and cysteine metabolism
Organism: Streptococcus agalactiae FSL S3 654
24 reactions and 33 genes.

- Acetyl-CoA + L-homoserine <=> O-Acetyl-L-homoserine + CoA in the cytosol. homoserine O-trans-acetylase (EC 2.3.1.31), no gene assigned.
- O-Acetyl-L-homoserine + Reduced thioredoxin + thiosulfate(2-) <=> Acetate + H+ + L-homocysteine + Sulfite + Oxidized thioredoxin in the cytosol. O-Acetyl-L-homoserine acetate-lyase (EC 2.5.1.49), no gene assigned.
- O-Acetyl-L-serine + Reduced thioredoxin + thiosulfate(2-) <=> Acetate + L-cysteine + H+ + Sulfite + Oxidized thioredoxin in the cytosol. cysteine synthase (Thiosulfate) (EC 2.5.1.47), encoded by SAG0009_RS0104500.
- L-cysteine + H2O => Hydrogen sulfide + Ammonium + Pyruvate in the cytosol. Cysteine Desulfhydrase (EC 4.4.1.1), encoded by SAG0009_RS0110830 or WP_000568321.1.
- O-Acetyl-L-serine + Hydrogen sulfide => Acetate + L-cysteine + H+ in the cytosol. cysteine synthase (EC 2.5.1.47), encoded by 1154773.3.856_5.peg.
- 3-Sulfolactate <=> H+ + Pyruvate + Sulfite in the cytosol. 3-sulfolactate bisulfite-lyase, encoded by SAG0009_RS0105250 or WP_001116200.1.
- 3-mercaptopyruvate + Sulfite => Pyruvate + thiosulfate(2-) in the cytosol. 3-Mercaptopyruvate:Cyanide Sulfurtransferase (EC 2.8.1.2), encoded by WP_000009965.1 or SAG0009_RS0106150.
- L-Methionine Sulfoxide + Reduced thioredoxin <=> H2O + L-methionine + Oxidized thioredoxin in the cytosol. L-methionine-S-oxide reductase, reversible (EC 1.8.4.13, 1.8.4.14), encoded by SAG0009_RS0105115.
- ATP + H2O + L-methionine => S-Adenosyl-L-methionine + phosphate + Diphosphate in the cytosol. Methionine Adenosyltransferase (EC 2.5.1.6), encoded by SAG0009_RS0100640 or SAG0009_RS0110555.
- 5 Methyltetrahydropteroyltri L glutamate + S-Adenosyl-L-homocysteine + H+ <=> S-Adenosyl-L-methionine + Tetrahydropteroyltri L glutamate in the cytosol. Methyltransferase (EC 2.1.1.-), encoded by WP_000241574.1 or SAG0009_RS0103840.
- 3 S-Adenosyl-L-methionine <=> 3 5-Methylthioadenosine + 4 H+ + Nicotianamine in the cytosol. S-adenosyl-L-methionine:S-adenosyl-L-methionine 3-amino-3-carboxypropyltransferase, encoded by SAG0009_RS0104500.
- S-Adenosyl-L-methionine + L-homocysteine => S-Adenosyl-L-homocysteine + H+ + L-methionine in the cytosol. homocysteine S-methyltransferase (EC 2.1.1.10), encoded by 1154773.3.570.peg.
- S-Adenosyl-L-homocysteine + H2O <=> Adenosine + L-homocysteine in the cytosol. Adenosylhomocysteinase (EC 3.3.1.1), encoded by WP_000128169.1 or WP_000158744.1 or SAG0009_RS0100285.
- L-homocysteine + L-serine => L-cystathionine + H2O in the cytosol. Cystathionine Beta-Synthase (EC 4.2.1.22), encoded by 1154773.3.856_5.peg.
- L-cystathionine + H2O => L-homocysteine + Ammonium + Pyruvate in the cytosol. cystathionine b-lyase (EC 4.4.1.8), encoded by 1154773.3.2064_18.peg.
- L-homocysteine + S-Methyl-L-methionine => H+ + 2 L-methionine in the cytosol. Homocysteine Methyltransferase (EC 2.1.1.10), encoded by SAG0009_RS0103025 or WP_000532338.1.
- 5-Methyltetrahydrofolate + L-homocysteine <=> H+ + L-methionine + 5,6,7,8-Tetrahydrofolate in the cytosol. 5-MethyltetrahydrofolateL-homocysteine S-methyltransferase (EC 2.1.1.13), no gene assigned.
- 5 Methyltetrahydropteroyltri L glutamate + L-homocysteine => L-methionine + Tetrahydropteroyltri L glutamate in the cytosol. 5 methyltetrahydropteroyltriglutamate homocysteine S methyltransferase (EC 2.1.1.14), encoded by 1154773.3.1255_20.peg or 1154773.3.1256_20.peg or 1154773.3.732_18.peg.
- S-Adenosyl-L-homocysteine + H2O <=> Adenine + S-Ribosyl-L-homocysteine in the cytosol. S-adenosylhomocysteine nucleosidase reversible (EC 3.2.2.9), encoded by SAG0009_RS0105005 and SAG0009_RS0105005.
- S-Ribosyl-L-homocysteine => 4,5-dihydroxy-2,3-pentanedione + L-homocysteine in the cytosol. S-ribosylhomocysteine cleavage enzyme (EC 4.4.1.21), encoded by WP_000159884.1 or SAG0009_RS0104640.
- 3-Mercaptolactate + NAD+ <=> H+ + 3-mercaptopyruvate + NADH in the cytosol. 3-Mercaptolactate:NAD+ Oxidoreductase (EC 1.1.1.27), encoded by QOR44_RS04470 [WP_000127487.1] or SAG0009_RS0103460 or SAG0009_RS0109625 or WP_000197053.1.
- hydrogen cyanide + 3-mercaptopyruvate => H+ + Pyruvate + thiocyanate in the cytosol. 3-Mercaptopyruvate Sulfurtransferase (EC 2.8.1.2), encoded by WP_000009965.1 or SAG0009_RS0106150.
- Acetyl-CoA + L-serine => O-Acetyl-L-serine + CoA in the cytosol. Serine acetyltransferase (EC 2.3.1.30), encoded by 1154773.3.1583_1.peg.
- L-serine => Ammonium + Pyruvate in the cytosol. L-Serine Ammonia-Lyase Ec:4.3.1.17, encoded by SAG0009_RS0101850 and SAG0009_RS0101845.

Genes: WP_000241574.1, SAG0009_RS0103840, WP_000128169.1, WP_000158744.1, SAG0009_RS0100285, SAG0009_RS0105005, SAG0009_RS0104500, SAG0009_RS0110830, WP_000568321.1, 1154773.3.856_5.peg, 1154773.3.2064_18.peg, 1154773.3.570.peg, SAG0009_RS0103025, WP_000532338.1, WP_000009965.1, SAG0009_RS0106150, QOR44_RS04470, SAG0009_RS0103460, SAG0009_RS0109625, WP_000197053.1, SAG0009_RS0100640, SAG0009_RS0110555, SAG0009_RS0105115, 1154773.3.1255_20.peg, 1154773.3.1256_20.peg, 1154773.3.732_18.peg, WP_000159884.1, SAG0009_RS0104640, 1154773.3.1583_1.peg, SAG0009_RS0105250, WP_001116200.1, SAG0009_RS0101850, SAG0009_RS0101845